One subsystem of AGORA 1.03 Lysinibacillus fusiformis ZB2, a genome-scale metabolic model of Lysinibacillus fusiformis ZB2: 3 reactions and 5 genes.

- 6,7-dihydrobiopterin + proton + Nicotinamide adenine dinucleotide - reduced -> Nicotinamide adenine dinucleotide + 5,6,7,8-tetrahydrobiopterin in the cytosol. 6, 7-Dihydropteridine Reductase (EC 1.5.1.34), encoded by g.25748.CDS.1813 or g.25748.CDS.4395 or g.25748.CDS.558 or g.25748.CDS.2989.
- GTP + Water -> 7,8-dihydroneopterin 3-triphosphate(4-) + Formate + proton in the cytosol. GTP Cyclohydrolase I (EC 3.5.4.16), encoded by 1231627.3.peg.1213.
- 6,7-dihydrobiopterin + proton + Nicotinamide adenine dinucleotide phosphate - reduced -> Nicotinamide adenine dinucleotide phosphate + 5,6,7,8-tetrahydrobiopterin in the cytosol. NADPH:6, 7-Dihydropteridine Oxidoreductase Ec:1.5.1.34, encoded by g.25748.CDS.558 or g.25748.CDS.4395 or g.25748.CDS.1813 or g.25748.CDS.2989.

Genes: g.25748.CDS.1813, g.25748.CDS.4395, g.25748.CDS.558, g.25748.CDS.2989, 1231627.3.peg.1213

Subsystem: Tetrahydrobiopterin metabolism